S1SBMLmodel (Benjamin-Reyes-S/MitoCore-curation-workflow): Leucine degradation
Organism: Homo sapiens
11 reactions and 11 genes.

1. OIVD1m 4-Methyl-2-oxopentanoate + NAD+ + CoA -> NADH + CO2 + 3-Methylbutanoyl-CoA, EC 1.2.4.4, 2.3.1.168, 1.8.1.4, 1.2.1.25
   NAD [mitochondrion] + CoA [mitochondrion] + 4-Methyl-2-oxopentanoate [mitochondrion] + 3.07787e-05 Pseudo-metabolite of protein ENSG00000091140 [sMOMENT] + 3.07787e-05 Pseudo-metabolite of protein ENSG00000137992 [sMOMENT] + 0.00619535 prot_pool pseudometabolite for unmeasured proteins [autoPACMEN] -> NADH [mitochondrion] + CO2 [mitochondrion] + 3-Methylbutanoyl-CoA [mitochondrion] + arm reaction metabolite for splitting of OIVD1m [sMOMENT]
   Genes: BCKDHB and DLD and DBT and BCKDHA

2. r0655 3-Methylbutanoyl-CoA + Q --> 3-Methylcrotonyl-CoA + QH2, EC 1.3.8.4
   3-Methylbutanoyl-CoA [mitochondrion] + Ubiquinone [mitochondrion] + 8.41751e-05 Pseudo-metabolite of protein ENSG00000128928 [sMOMENT] + 0.00392685 prot_pool pseudometabolite for unmeasured proteins [autoPACMEN] -> 3-Methylcrotonyl-CoA [mitochondrion] + Ubiquinol [mitochondrion] + arm reaction metabolite for splitting of r0655 [sMOMENT]
   Genes: IVD

3. MCCCrm ATP + 3-Methylcrotonyl-CoA + HCO3 ---> ADP + Orthophosphate + 3-Methylglutaconyl-CoA, EC 6.4.1.4
   ATP [mitochondrion] + HCO3- [mitochondrion] + 3-Methylcrotonyl-CoA [mitochondrion] + 6.94444e-05 Pseudo-metabolite of protein ENSG00000078070 [sMOMENT] + 6.94444e-05 Pseudo-metabolite of protein ENSG00000131844 [sMOMENT] + 0.00984764 prot_pool pseudometabolite for unmeasured proteins [autoPACMEN] -> H [mitochondrion] + ADP [mitochondrion] + Orthophosphate [mitochondrion] + 3-Methylglutaconyl-CoA [mitochondrion]
   Genes: MCCC1 and MCCC2

4. MGCHrm 3-Methylglutaconyl-CoA + H2O --> (S)-3-Hydroxy-3-methylglutaryl-CoA, EC 4.2.1.18
   H2O [mitochondrion] + 3-Methylglutaconyl-CoA [mitochondrion] + 4.08497e-05 Pseudo-metabolite of protein ENSG00000148090 [sMOMENT] + 0.00145462 prot_pool pseudometabolite for unmeasured proteins [autoPACMEN] -> (S)-3-Hydroxy-3-methylglutaryl-CoA [mitochondrion]
   Genes: AUH

5. MGCHrm 3-Methylglutaconyl-CoA + H2O --> (S)-3-Hydroxy-3-methylglutaryl-CoA, EC 4.2.1.18
   (S)-3-Hydroxy-3-methylglutaryl-CoA [mitochondrion] + 4.08497e-05 Pseudo-metabolite of protein ENSG00000148090 [sMOMENT] + 0.00145462 prot_pool pseudometabolite for unmeasured proteins [autoPACMEN] -> H2O [mitochondrion] + 3-Methylglutaconyl-CoA [mitochondrion]
   Genes: AUH

6. r0655 3-Methylbutanoyl-CoA + Q --> 3-Methylcrotonyl-CoA + QH2, EC 1.3.8.4
   3-Methylbutanoyl-CoA [mitochondrion] + Ubiquinone [mitochondrion] + 8.41751e-05 Pseudo-metabolite of protein ENSG00000196177 [sMOMENT] + 0.00399705 prot_pool pseudometabolite for unmeasured proteins [autoPACMEN] -> 3-Methylcrotonyl-CoA [mitochondrion] + Ubiquinol [mitochondrion] + arm reaction metabolite for splitting of r0655 [sMOMENT]
   Genes: ACADSB

7. OIVD1m 4-Methyl-2-oxopentanoate + NAD+ + CoA -> NADH + CO2 + 3-Methylbutanoyl-CoA, EC 1.2.4.4, 2.3.1.168, 1.8.1.4, 1.2.1.25
   NAD [mitochondrion] + CoA [mitochondrion] + 4-Methyl-2-oxopentanoate [mitochondrion] + 3.07787e-05 Pseudo-metabolite of protein ENSG00000137992 [sMOMENT] + 0.00452785 prot_pool pseudometabolite for unmeasured proteins [autoPACMEN] -> NADH [mitochondrion] + CO2 [mitochondrion] + 3-Methylbutanoyl-CoA [mitochondrion] + arm reaction metabolite for splitting of OIVD1m [sMOMENT]
   Genes: BCKDHB and DBT and BCKDHA

8. LEUTAm L-Leucine + 2-Oxoglutarate --> 4-Methyl-2-oxopentanoate + L-Glutamate, EC 2.6.1.42, 2.6.1.6, 2.6.1.67
   2-Oxoglutarate [mitochondrion] + L-Leucine [mitochondrion] + 1.43184e-06 Pseudo-metabolite of protein ENSG00000105552 [sMOMENT] + 6.34135e-05 prot_pool pseudometabolite for unmeasured proteins [autoPACMEN] -> L-Glutamate [mitochondrion] + 4-Methyl-2-oxopentanoate [mitochondrion] + arm reaction metabolite for splitting of LEUTAm forward [sMOMENT]
   Genes: BCAT2

9. LEUTAm L-Leucine + 2-Oxoglutarate --> 4-Methyl-2-oxopentanoate + L-Glutamate, EC 2.6.1.42, 2.6.1.6, 2.6.1.67
   L-Glutamate [mitochondrion] + 4-Methyl-2-oxopentanoate [mitochondrion] + 1.43184e-06 Pseudo-metabolite of protein ENSG00000105552 [sMOMENT] + 6.34135e-05 prot_pool pseudometabolite for unmeasured proteins [autoPACMEN] -> 2-Oxoglutarate [mitochondrion] + L-Leucine [mitochondrion] + arm reaction metabolite for splitting of LEUTAm [sMOMENT]
   Genes: BCAT2

10. LEUTAm L-Leucine + 2-Oxoglutarate --> 4-Methyl-2-oxopentanoate + L-Glutamate, EC 2.6.1.42, 2.6.1.6, 2.6.1.67
   2-Oxoglutarate [mitochondrion] + L-Leucine [mitochondrion] + 1.43184e-06 Pseudo-metabolite of protein ENSG00000060982 [sMOMENT] + 6.15206e-05 prot_pool pseudometabolite for unmeasured proteins [autoPACMEN] -> L-Glutamate [mitochondrion] + 4-Methyl-2-oxopentanoate [mitochondrion] + arm reaction metabolite for splitting of LEUTAm forward [sMOMENT]
   Genes: BCAT1

11. LEUTAm L-Leucine + 2-Oxoglutarate --> 4-Methyl-2-oxopentanoate + L-Glutamate, EC 2.6.1.42, 2.6.1.6, 2.6.1.67
   L-Glutamate [mitochondrion] + 4-Methyl-2-oxopentanoate [mitochondrion] + 1.43184e-06 Pseudo-metabolite of protein ENSG00000060982 [sMOMENT] + 6.15206e-05 prot_pool pseudometabolite for unmeasured proteins [autoPACMEN] -> 2-Oxoglutarate [mitochondrion] + L-Leucine [mitochondrion] + arm reaction metabolite for splitting of LEUTAm [sMOMENT]
   Genes: BCAT1

Genes: BCKDHB, DLD, DBT, BCKDHA, IVD, ACADSB, MCCC1, MCCC2, BCAT2, BCAT1, AUH